A KEGG organism pathway
Organism: Bacillus cereus Q1 (Prokaryotes > Bacteria > Bacilli > Bacillus)
Derived from the reference map by orthology, which does not show that the pathway is active here.

Reaction sequence 1
1) 5-(2-Hydroxyethyl)-4-methylthiazole => 4-Methyl-5-(2-phosphooxyethyl)thiazole. ATP + 5-(2-Hydroxyethyl)-4-methylthiazole <=> ADP + 4-Methyl-5-(2-phosphooxyethyl)thiazole (R04448, EC 2.7.1.50). Catalysed by hydroxyethylthiazole kinase: thiM (BCQ_0461).
2) New starting compound: 4-Amino-5-hydroxymethyl-2-methylpyrimidine => 4-Amino-2-methyl-5-(phosphooxymethyl)pyrimidine. ATP + 4-Amino-5-hydroxymethyl-2-methylpyrimidine <=> ADP + 4-Amino-2-methyl-5-(phosphooxymethyl)pyrimidine (R03471, EC 2.7.1.49). Catalysed by hydroxymethylpyrimidine/phosphomethylpyrimidine kinase: thiD (BCQ_0825).
3) 4-Amino-2-methyl-5-(phosphooxymethyl)pyrimidine => 4-Amino-5-hydroxymethyl-2-methylpyrimidine diphosphate. ATP + 4-Amino-2-methyl-5-(phosphooxymethyl)pyrimidine <=> ADP + 4-Amino-5-hydroxymethyl-2-methylpyrimidine diphosphate (R04509, EC 2.7.4.7). Catalysed by hydroxymethylpyrimidine/phosphomethylpyrimidine kinase: thiD.
4) 4-Amino-5-hydroxymethyl-2-methylpyrimidine diphosphate + 4-Methyl-5-(2-phosphooxyethyl)thiazole => Thiamin monophosphate. 4-Amino-5-hydroxymethyl-2-methylpyrimidine diphosphate + 4-Methyl-5-(2-phosphooxyethyl)thiazole <=> Diphosphate + Thiamin monophosphate (R03223, EC 2.5.1.3). Catalysed by thiamine-phosphate pyrophosphorylase: thiE (BCQ_0462).

Reaction sequence 2 (genes listed for only part of it)
1) Sulfur-carrier protein => Adenylyl-[sulfur-carrier protein]. Sulfur-carrier protein + ATP <=> Adenylyl-[sulfur-carrier protein] + Diphosphate (R07459, EC 2.7.7.73). Catalysed by sulfur carrier protein ThiS adenylyltransferase: thiF (BCQ_0824).
2) Adenylyl-[sulfur-carrier protein] => Thiocarboxy-[sulfur-carrier protein]. [Enzyme]-S-sulfanylcysteine + Adenylyl-[sulfur-carrier protein] + Reduced acceptor <=> AMP + Thiocarboxy-[sulfur-carrier protein] + [Enzyme]-cysteine + Acceptor (R07461, EC 2.8.1.4). Catalysed by tRNA uracil 4-sulfurtransferase: thiI (BCQ_4463).
3) New starting compound: Glycine => Iminoglycine. Glycine + Oxygen <=> Iminoglycine + Hydrogen peroxide (R07463, EC 1.4.3.19). Catalysed by glycine oxidase: goxB (BCQ_0821).
4) 1-Deoxy-D-xylulose 5-phosphate + Iminoglycine + Thiocarboxy-[sulfur-carrier protein] => 2-[(2R,5Z)-2-Carboxy-4-methylthiazol-5(2H)-ylidene]ethyl phosphate. 1-Deoxy-D-xylulose 5-phosphate + Iminoglycine + Thiocarboxy-[sulfur-carrier protein] <=> 2-[(2R,5Z)-2-Carboxy-4-methylthiazol-5(2H)-ylidene]ethyl phosphate + Sulfur-carrier protein + 2 H2O (R10247, EC 2.8.1.10). Catalysed by thiazole synthase: thiG (BCQ_0823).
5) 2-[(2R,5Z)-2-Carboxy-4-methylthiazol-5(2H)-ylidene]ethyl phosphate <=> 2-(2-Carboxy-4-methylthiazol-5-yl)ethyl phosphate (R09977, EC 5.3.99.10). Catalysed by thiazole tautomerase (transcriptional regulator TenI): tenI (BCQ_0820).
6) New starting compound: Aminoimidazole ribotide => 4-Amino-2-methyl-5-(phosphooxymethyl)pyrimidine. Aminoimidazole ribotide + S-Adenosyl-L-methionine <=> 4-Amino-2-methyl-5-(phosphooxymethyl)pyrimidine + 5'-Deoxyadenosine + L-Methionine + Formate + CO (R03472, EC 4.1.99.17). Catalysed by phosphomethylpyrimidine synthase: thiC (BCQ_5055).
7) 4-Amino-2-methyl-5-(phosphooxymethyl)pyrimidine => 4-Amino-5-hydroxymethyl-2-methylpyrimidine diphosphate. Reaction R04509 (thiD), as in step 3 of reaction sequence 1.
8) 4-Amino-5-hydroxymethyl-2-methylpyrimidine diphosphate + 2-(2-Carboxy-4-methylthiazol-5-yl)ethyl phosphate => Thiamin monophosphate. 4-Amino-5-hydroxymethyl-2-methylpyrimidine diphosphate + 2-(2-Carboxy-4-methylthiazol-5-yl)ethyl phosphate <=> Thiamin monophosphate + Diphosphate + CO2 (R10712, EC 2.5.1.3). Catalysed by thiamine-phosphate pyrophosphorylase: thiE.
9) Thiamin monophosphate => Thiamin diphosphate. Reaction R00617. No gene is listed for this step.

Further reactions
- Thiamin monophosphate => Thiamine. Thiamin monophosphate + H2O <=> Thiamine + Orthophosphate (R02135, EC 3.1.3.1, 3.1.3.100). Catalysed by alkaline phosphatase: phoB (BCQ_2818), BCQ_4131; ribosome biogenesis GTPase / thiamine phosphate phosphatase: BCQ_2004, BCQ_3646.
- Thiamine => Thiamin diphosphate. ATP + Thiamine <=> AMP + Thiamin diphosphate (R00619, EC 2.7.6.2). Catalysed by thiamine pyrophosphokinase: BCQ_3644.
- Thiamin diphosphate => Thiamin monophosphate. Thiamin diphosphate + H2O <=> Thiamin monophosphate + Orthophosphate (R00615, EC 3.6.1.-). Catalysed by ribosome biogenesis GTPase / thiamine phosphate phosphatase: BCQ_2004, BCQ_3646.
- Thiamin diphosphate => Thiamin triphosphate. Thiamin diphosphate + ADP <=> Thiamin triphosphate + AMP (R11319, EC 2.7.4.3). Catalysed by adenylate kinase: adk (BCQ_0144).
- Thiamine => 4-Amino-5-hydroxymethyl-2-methylpyrimidine + 5-(2-Hydroxyethyl)-4-methylthiazole. Thiamine + H2O <=> 4-Amino-5-hydroxymethyl-2-methylpyrimidine + 5-(2-Hydroxyethyl)-4-methylthiazole + H+ (R02133, EC 3.5.99.2). Catalysed by thiaminase (transcriptional activator TenA): tenA (BCQ_0816), tenA (BCQ_2485).
- N-Formyl-4-amino-5-aminomethyl-2-methylpyrimidine => 4-Amino-5-aminomethyl-2-methylpyrimidine. N-Formyl-4-amino-5-aminomethyl-2-methylpyrimidine + H2O <=> 4-Amino-5-aminomethyl-2-methylpyrimidine + Formate (R11313, EC 3.5.1.-). Catalysed by formylaminopyrimidine deformylase: BCQ_0523.
- 4-Amino-5-aminomethyl-2-methylpyrimidine => 4-Amino-5-hydroxymethyl-2-methylpyrimidine. 4-Amino-5-aminomethyl-2-methylpyrimidine + H2O <=> 4-Amino-5-hydroxymethyl-2-methylpyrimidine + Ammonia (R09993, EC 3.5.99.2). Catalysed by thiaminase (transcriptional activator TenA): tenA.
- D-Glyceraldehyde 3-phosphate + Pyruvate => 1-Deoxy-D-xylulose 5-phosphate. Pyruvate + D-Glyceraldehyde 3-phosphate <=> 1-Deoxy-D-xylulose 5-phosphate + CO2 (R05636, EC 2.2.1.7). Catalysed by 1-deoxy-D-xylulose-5-phosphate synthase: dxs (BCQ_3963).
- [Enzyme]-cysteine + L-Cysteine => [Enzyme]-S-sulfanylcysteine. [Enzyme]-cysteine + L-Cysteine <=> [Enzyme]-S-sulfanylcysteine + L-Alanine (R07460, EC 2.8.1.7). Catalysed by cysteine desulfurase: BCQ_4181, BCQ_4219, BCQ_4464.

This pathway is Thiamine metabolism - Bacillus cereus Q1.
KEGG pathway bcq00730
Class: Metabolism > Metabolism of cofactors and vitamins

Modules complete in this genome
- Thiamine salvage pathway, HMP/HET => TMP (M00899)
